Alternate Carbon Metabolism in an organism or community that the file does not name
Subsystem of ST32125_grampos_2022gapclosed (jeremymchacon/comets_protocols), a genome-scale metabolic model of an organism or community that the file does not name. It holds 116 reactions and 144 genes.
The model file names no subsystems; reactions are grouped by the subsystem or pathway that their identifiers have in BiGG, VMH, KEGG or MetaCyc, so a group may be only a fragment of its pathway.

reaction | equation | compartment | EC | gene rule | PMID
S-Propane-1,2-diol facilitated transport | (S)-Propane-1,2-diol [extracellular space] ⇌ (S)-Propane-1,2-diol [cytosol] | several | - | ST2767727016 | -
Lacaldehyde reductase (S-propane-1,2-diol forming) | H+ + L-Lactaldehyde + NADH ⇌ (S)-Propane-1,2-diol + NAD+ | cytosol | 1.1.1.77 | ST2767730810 | -
5-dehydro-D-gluconate reductase | 5-Dehydro-D-gluconate + H+ + NADPH ⇌ D-Gluconate + NADP+ | cytosol | 1.1.1.69 | ST2767729520 | -
Gluconokinase | ATP + D-Gluconate → 6-Phospho-D-gluconate + ADP + H+ | cytosol | 2.7.1.12 | ST2767729518 | -
Arbutin 6-phosphate glucohydrolase | Arbutin 6-phosphate + H2O → D-Glucose 6-phosphate + Hydroquinone | cytosol | 3.2.1.86 | G_ST2767728219 or ST2767728372 | -
Phosphoglucomutase | D-Glucose 1-phosphate ⇌ D-Glucose 6-phosphate | cytosol | 5.4.2.5 | G_ST2767723910 or ST2767726129 or ST2767729663 or ST2767730261 or ST2767731000 | -
Alpha,alpha-trehalose-phosphate synthase (UDP-forming) | D-Glucose 6-phosphate + UDPglucose → H+ + Alpha,alpha'-Trehalose 6-phosphate + UDP | cytosol | 2.4.1.15 | ST2767727554 | -
Trehalose-6-phosphate hydrolase | H2O + Alpha,alpha'-Trehalose 6-phosphate → D-Glucose 6-phosphate + D-Glucose | cytosol | 3.2.1.93 | ST2767730900 | -
Xylose isomerase | D-Glucose ⇌ D-Fructose | cytosol | 5.3.1.5 | ST2767730185 | -
Hexokinase (D-fructose:ATP) | ATP + D-Fructose → ADP + D-Fructose 6-phosphate + H+ | cytosol | 2.7.1.4 | G_ST2767729168 or ST2767729187 or ST2767729784 | -
D-fructose 6-phosphate phosphatase | D-Fructose 6-phosphate + H2O → D-Fructose + Phosphate | cytosol | - | ST2767724182 | -
Mannose-6-phosphate isomerase | D-Mannose 6-phosphate ⇌ D-Fructose 6-phosphate | cytosol | 5.3.1.8 | ST2767727988 | -
Mannitol-1-phosphate 5-dehydrogenase | D-Mannitol 1-phosphate + NAD+ ⇌ D-Fructose 6-phosphate + H+ + NADH | cytosol | 1.1.1.17 | - | -
Trehalose-phosphatase | H2O + Alpha,alpha'-Trehalose 6-phosphate → Phosphate + Trehalose | cytosol | 3.1.3.12 | G_ST2767724085 or ST2767727553 | -
Maltose trehalose isomerase | Trehalose ⇌ Maltose | cytosol | 5.4.99.16 | G_ST2767725607 or ST2767725608 | -
Amylomaltase (maltotriose) | Maltose + Maltotriose → D-Glucose + Maltotetraose | cytosol | 2.4.1.25 | ST2767728383 | -
Amylomaltase (maltotetraose) | Maltose + Maltotetraose → D-Glucose + Maltopentaose | cytosol | 2.4.1.25 | ST2767728383 | -
Amylomaltase (maltopentaose) | Maltose + Maltopentaose → D-Glucose + Maltohexaose | cytosol | 2.4.1.25 | ST2767728383 | -
Amylomaltase (maltohexaose) | Maltose + Maltohexaose → D-Glucose + Maltoheptaose | cytosol | 2.4.1.25 | ST2767728383 | -
Maltodextrin glucosidase (maltoheptaose) | H2O + Maltoheptaose → D-Glucose + Maltohexaose | cytosol | 3.2.1.20 | ST2767723543 | -
Maltodextrin glucosidase (maltohexaose) | H2O + Maltohexaose → D-Glucose + Maltopentaose | cytosol | 3.2.1.20 | ST2767723543 | -
Maltodextrin glucosidase (maltopentaose) | H2O + Maltopentaose → D-Glucose + Maltotetraose | cytosol | 3.2.1.74 | ST2767723543 | -
Maltodextrin glucosidase (maltotetraose) | H2O + Maltotetraose → D-Glucose + Maltotriose | cytosol | - | ST2767723543 | -
Maltodextrin glucosidase (maltotriose) | H2O + Maltotriose → D-Glucose + Maltose | cytosol | 3.2.1.20 | ST2767723543 | -
N-acetylmuramate 6-phosphate hydrolase | N-acetylmuramate 6-phosphate + H2O → N-Acetyl-D-glucosamine 6-phosphate + D-Lactate | cytosol | 4.2.1.126 | ST2767727570 | -
N-acetylglucosamine-6-phosphate deacetylase | N-Acetyl-D-glucosamine 6-phosphate + H2O → Acetate + D-Glucosamine 6-phosphate | cytosol | 3.5.1.25 | ST2767727549 | -
Glucosamine-6-phosphate deaminase | D-Glucosamine 6-phosphate + H2O → D-Fructose 6-phosphate + Ammonium | cytosol | 3.5.99.6 | G_ST2767725849 or ST2767730328 | -
N-acetylmannosamine 6-phosphate epimerase | N-Acetyl-D-mannosamine 6-phosphate ⇌ N-Acetyl-D-glucosamine 6-phosphate | cytosol | 5.1.3.9 | - | -
N-Acetylneuraminate lyase | N-Acetylneuraminate → N-Acetyl-D-mannosamine + Pyruvate | cytosol | 4.1.3.3 | ST2767729271 | -
N-acetyl-D-mannosamine kinase | N-Acetyl-D-mannosamine + ATP → N-Acetyl-D-mannosamine 6-phosphate + ADP + H+ | cytosol | 2.7.1.60 | ST2767726038 | -
Methylisocitrate lyase | Methylisocitrate ⇌ Pyruvate + Succinate | cytosol | 4.1.3.30 | ST2767724816 | -
3-oxoacid CoA-transferase (Succinyl-CoA: 3-methylbutanoate) | Succinyl-CoA + 3-Methylbutanoic acid ⇌ Succinate + Isovaleryl-CoA | cytosol | - | - | -
Adenosine hydrolase | Adenosine + H2O → Adenine + D-Ribose | cytosol | 3.2.2.8 | ST2767727024 | -
Ribokinase | ATP + D-Ribose → ADP + H+ + Alpha-D-Ribose 5-phosphate | cytosol | 2.7.1.15 | G_ST2767728289 or ST2767728542 or ST2767729081 | -
Ribose 5-phosphate phosphatase | H2O + Alpha-D-Ribose 5-phosphate → Phosphate + D-Ribose | cytosol | - | ST2767724182 | -
Alcohol dehydrogenase (glycerol) | D-Glyceraldehyde + H+ + NADH ⇌ Glycerol + NAD+ | cytosol | 1.1.1.72 | ST2767729481 | -
Glycerol kinase | ATP + Glycerol → ADP + Glycerol 3-phosphate + H+ | cytosol | 2.7.1.30 | G_ST2767724096 or ST2767729546 or ST2767729840 | -
Glycerol-3-phosphatase | Glycerol 3-phosphate + H2O → Glycerol + Phosphate | cytosol | 3.1.3.21 | G_ST2767724182 or ST2767729663 | -
Aldehyde dehydrogenase (phenylacetaldehyde, NAD) | H2O + NAD+ + Phenylacetaldehyde ⇌ 2 H+ + NADH + Phenylacetic acid | cytosol | 1.2.1.5 | G_ST2767728782 or ST2767729279 or ST2767729599 | -
Phenylacetate-CoA ligase | ATP + CoA + Phenylacetic acid → AMP + Phenylacetyl-CoA + Diphosphate | cytosol | 6.2.1.30 | G_ST2767723235 or ST2767730763 | -
Ring 1,2-phenylacetyl-CoA epoxidase (NADPH) | H+ + NADPH + O2 + Phenylacetyl-CoA → H2O + NADP+ + Ring 1,2-epoxyphenylacetyl-CoA | cytosol | - | (G_ST2767727094 and ST2767727095 and ST2767727096 and ST2767727097) or (G_ST2767727093 and ST2767727094 and ST2767727095 and ST2767727096 and ST2767727097) | -
Ring 1,2-epoxyphenylacetyl-CoA isomerase (oxepin-CoA forming) | Ring 1,2-epoxyphenylacetyl-CoA ⇌ 2-oxepin-2(3H)-ylideneacetyl-CoA | cytosol | - | ST2767725955 | -
Oxepin-CoA hydrolase/ 3-oxo-5,6-dehydrosuberyl-CoA semialdehyde dehydrogenase (NADP+) | 2-oxepin-2(3H)-ylideneacetyl-CoA + 2 H2O + NADP+ → 3-oxo-5,6-dehydrosuberyl-CoA + 2 H+ + NADPH | cytosol | - | ST2767724552 | -
3-oxo-5,6-dehydrosuberyl-CoA thiolase | 3-oxo-5,6-dehydrosuberyl-CoA + CoA → 2,3-dehydroadipyl-CoA + Acetyl-CoA | cytosol | 2.3.1.223 | G_ST2767724178 and ST2767725955 | -
2,3-dehydroadipyl-CoA hydratase | 2,3-dehydroadipyl-CoA + H2O ⇌ (3S)-3-Hydroxyadipyl-CoA | cytosol | 4.2.1.17 | G_ST2767724403 or ST2767724940 or ST2767730767 | -
3-hydroxyadipyl-CoA dehydrogenase (NAD+) | (3S)-3-Hydroxyadipyl-CoA + NAD+ ⇌ H+ + NADH + 3-Oxoadipyl-CoA | cytosol | 1.1.1.35 | ST2767724547 | -
Acetyl-CoA:acetoacetyl-CoA transferase | Acetoacetate + Acetyl-CoA → Acetoacetyl-CoA + Acetate | cytosol | 2.8.3.8 | ST2767729104 | -
Acetyl-CoA:butyrate-CoA transferase | Acetyl-CoA + Butyrate (n-C4:0) → Acetate + Butanoyl-CoA | cytosol | 2.8.3.8 | ST2767729104 | -
Fatty acid oxidation (Butanoyl-CoA ) | Butanoyl-CoA + FAD + H2O + NAD+ → Acetoacetyl-CoA + FADH2 + H+ + NADH | cytosol | - | ST2767724403 | -
Acetyl-CoA:hexanoate-CoA transferase | Acetyl-CoA + Hexanoate (n-C6:0) → Acetate + Hexanoyl-CoA (n-C6:0CoA) | cytosol | 2.8.3.8 | ST2767729104 | -
Aldehyde dehydrogenase (propanal, NADP) | H2O + NADP+ + Propanal → 2 H+ + NADPH + Propionate (n-C3:0) | cytosol | - | ST2767730178 | -
Acetate-CoA ligase (ADP-forming) | ATP + CoA + Propionate (n-C3:0) → ADP + Phosphate + Propanoyl-CoA | cytosol | 6.2.1.13 | ST2767730404 | -
2-methylcitrate synthase | H2O + Oxaloacetate + Propanoyl-CoA → 2-Methylcitrate + CoA + H+ | cytosol | 2.3.3.5 | ST2767725119 | -
Phosphate acetyltransferase | Phosphate + Propanoyl-CoA → CoA + Propanoyl phosphate | cytosol | 2.3.1.8 | - | -
Propionate kinase | ADP + Propanoyl phosphate ⇌ ATP + Propionate (n-C3:0) | cytosol | 2.7.2.15 | G_ST2767725630 or ST2767727553 | -
Aldehyde dehydrogenase (butanal, NAD) | Butanal + H2O + NAD+ → Butyrate (n-C4:0) + 2 H+ + NADH | cytosol | - | G_ST2767726214 or ST2767726770 | -
Allantoate amidohydrolase | Allantoate + 2 H+ + 2 H2O → CO2 + 2 Ammonium + (-)-Ureidoglycolate | cytosol | 3.5.3.9 | ST2767727938 | -
L-arabinose isomerase | L-Arabinose ⇌ L-Ribulose | cytosol | 5.3.1.4 | - | -
L-ribulokinase (L-ribulose) | ATP + L-Ribulose → ADP + H+ + L-Ribulose 5-phosphate | cytosol | 2.7.1.16 | - | -
L-ribulose-phosphate 4-epimerase | L-Ribulose 5-phosphate ⇌ D-Xylulose 5-phosphate | cytosol | 5.1.3.4 | ST2767726347 | -
Arginine deiminase | L-Arginine + H2O → L-Citrulline + Ammonium | cytosol | 3.5.3.6 | G_ST2767725032 or ST2767730054 | -
6-phospho-beta-glucosidase | H2O + 6pgg c → D-Glucose 6-phosphate + D-Glucose | cytosol | - | G_ST2767728219 or ST2767728372 | -
3,5-cyclic-nucleotide phosphodiesterase | H2O + Cyclic diguanosine monophosphate → H+ + 5-Phosphoguanylyl(3->5)guanosine | cytosol | - | G_ST2767723994 or ST2767724191 or ST2767725097 or ST2767725860 or ST2767725861 or ST2767726650 | -
Cytidine hydrolase | Cytidine + H2O → Cytosine + D-Ribose | cytosol | 3.2.2.8 | ST2767727024 | -
2-dehydro-3-deoxygluconokinase | 2-Dehydro-3-deoxy-D-gluconate + ATP → 2-Dehydro-3-deoxy-D-gluconate 6-phosphate + ADP + H+ | cytosol | 2.7.1.45 | ST2767726144 | -
Dihydroxyacetone phosphotransferase | Dihydroxyacetone + Phosphoenolpyruvate → Dihydroxyacetone phosphate + Pyruvate | cytosol | 2.7.1.121 | (G_ST2767730705 and ST2767730706) or (G_ST2767729851 and ST2767730705 and ST2767730706) or (G_ST2767730704 and ST2767730705 and ST2767730706) | -
Tagatose-bisphosphate aldolase | D-Tagatose 1,6-biphosphate ⇌ Dihydroxyacetone phosphate + Glyceraldehyde 3-phosphate | cytosol | 4.1.2.40 | ST2767730329 | -
L-fuculose 1-phosphate aldolase | L-Fuculose 1-phosphate ⇌ Dihydroxyacetone phosphate + L-Lactaldehyde | cytosol | 4.1.2.17 | - | -
Rhamnulose-1-phosphate aldolase | L-Rhamnulose 1-phosphate ⇌ Dihydroxyacetone phosphate + L-Lactaldehyde | cytosol | 4.1.2.19 | - | -
Lactaldehyde dehydrogenase | H2O + L-Lactaldehyde + NAD+ → 2 H+ + L-Lactate + NADH | cytosol | 1.2.1.22 | G_ST2767726214 or ST2767726770 or ST2767729481 or ST2767730178 | -
2,4-dihydroxyhept-2-ene-1,7-dioic acid aldolase | 2,4-Dihydroxyhept-2-enedioate → Pyruvate + Succinic semialdehyde | cytosol | 4.1.2.52 | - | -
Deoxyribokinase | ATP + Deoxyribose → 2-Deoxy-D-ribose 5-phosphate + ADP + H+ | cytosol | 2.7.1.15 | ST2767729081 | -
Deoxyribose-phosphate aldolase | 2-Deoxy-D-ribose 5-phosphate → Acetaldehyde + Glyceraldehyde 3-phosphate | cytosol | 4.1.2.4 | ST2767726213 | -
Aldehyde dehydrogenase (acetaldehyde, NAD) | Acetaldehyde + H2O + NAD+ → Acetate + 2 H+ + NADH | cytosol | 1.2.1.5 | G_ST2767724462 or ST2767726214 or ST2767726770 or ST2767728782 or ST2767730178 or ST2767730810 or ST2767731206 or (G_ST2767728782 and ST2767729279) or (G_ST2767728782 and ST2767730810) | -
Aldehyde dehydrogenase (acetaldehyde, NADP) | Acetaldehyde + H2O + NADP+ → Acetate + 2 H+ + NADPH | cytosol | 1.2.1.5 | ST2767730178 | -
D(-)-tartrate dehydratase | D-tartrate → H2O + Oxaloacetate | cytosol | 4.2.1.81 | ST2767726080 | -
Beta-fructofuranosidase | H2O + Sucrose 6-phosphate → D-Fructose + D-Glucose 6-phosphate | cytosol | 3.2.1.26 | ST2767730930 | -
Fructose-1-phosphate kinase | ATP + D-Fructose 1-phosphate → ADP + D-Fructose 1,6-bisphosphate + H+ | cytosol | 2.7.1.56 | G_ST2767727548 or ST2767727802 | -
Glycerol-2-phosphate phosphatase | Glycerol 2-phosphate + H2O → Glycerol + Phosphate | cytosol | 3.1.3.19 | ST2767725347 | -
A-galactosidase (melibiose) | H2O + Melibiose → D-Galactose + D-Glucose | cytosol | 3.2.1.22 | G_ST2767723543 or ST2767724216 | -
Galactokinase | ATP + D-Galactose ⇌ ADP + Alpha-D-Galactose 1-phosphate + H+ | cytosol | 2.7.1.6 | ST2767727866 | -
Glucarate dehydratase | D-Glucarate → 5-Dehydro-4-deoxy-D-glucarate + H2O | cytosol | 4.2.1.40 | ST2767728541 | -
5-dehydro-4-deoxyglucarate aldolase | 5-Dehydro-4-deoxy-D-glucarate → 2-Hydroxy-3-oxopropanoate + Pyruvate | cytosol | 4.1.2.20 | - | -
Hydroxypyruvate isomerase | Hydroxypyruvate ⇌ 2-Hydroxy-3-oxopropanoate | cytosol | 5.3.1.22 | ST2767724731 | -
Tartronate semialdehyde reductase | 2-Hydroxy-3-oxopropanoate + H+ + NADH ⇌ (R)-Glycerate + NAD+ | cytosol | 1.1.1.60 | G_ST2767724732 or ST2767731183 | -
Galactitol-1-phosphate dehydrogenase | Galactitol 1-phosphate + NAD+ ⇌ H+ + NADH + D-Tagatose 6-phosphate | cytosol | 1.1.1.251, 1.1.1. | G_ST2767728305 or ST2767729257 | -
Phosphofructokinase | ATP + D-Tagatose 6-phosphate → ADP + H+ + D-Tagatose 1,6-biphosphate | cytosol | 2.7.1.56 | G_ST2767727548 or ST2767727802 or ST2767730329 | -
Hydroxypyruvate reductase (NADH) | H+ + Hydroxypyruvate + NADH → (R)-Glycerate + NAD+ | cytosol | 1.1.1.81 | ST2767727729 | -
L-idonate 5-dehydrogenase | 5-Dehydro-D-gluconate + H+ + NADH ⇌ L-Idonate + NAD+ | cytosol | 1.1.1.366 | ST2767729521 | -
L-indonate 5-dehydrogenase (NADP) | 5-Dehydro-D-gluconate + H+ + NADPH → L-Idonate + NADP+ | cytosol | 1.1.1.264 | ST2767729521 | -
Ketoinositol reductase | Myo-Inositol + NADP+ ⇌ H+ + NADPH + 2-Inosose | cytosol | - | G_ST2767724156 or ST2767726024 | -
B-galactosidase | H2O + Lactose → D-Galactose + D-Glucose | cytosol | 3.2.1.23 | G_ST2767724167 or ST2767724795 or ST2767730795 | -
B-galactosidase | H2O + Lactose → D-Galactose + D-Glucose | periplasm | 3.2.1.23 | ST2767725498 | -
Methylmalonyl-CoA mutase | Succinyl-CoA → (S)-Methylmalonyl-CoA | cytosol | - | ST2767724550 | -
Methylmalonyl-CoA epimerase | (R)-Methylmalonyl-CoA ⇌ (S)-Methylmalonyl-CoA | cytosol | 5.1.99.1 | G_ST2767724260 or ST2767725655 | -
Methylmalonyl-CoA mutase | Succinyl-CoA → (R)-Methylmalonyl-CoA | cytosol | 5.4.99.2 | G_ST2767724550 or ST2767729829 or (G_ST2767725051 and ST2767725052) or (G_ST2767726260 and ST2767726332) | -
Phosphoglycolate phosphatase | 2-Phosphoglycolate + H2O → Glycolate + Phosphate | cytosol | 3.1.3.18 | G_ST2767724682 or ST2767725478 or ST2767726037 or ST2767730261 | -
Glycolate oxidase | Glycolate + Ubiquinone-8 → Glyoxylate + Ubiquinol-8 | cytosol | - | G_ST2767723242 or ST2767728092 | -
Glycolate oxidase | Glycolate + Menaquinone 8 → Glyoxylate + Menaquinol 8 | cytosol | - | G_ST2767723242 or ST2767728092 or ST2767731089 | -
Glycolate oxidase | 2-Demethylmenaquinone 8 + Glycolate → 2-Demethylmenaquinol 8 + Glyoxylate | cytosol | - | G_ST2767723242 or ST2767728092 | -
Phosphomannomutase | D-Mannose 1-phosphate ⇌ D-Mannose 6-phosphate | cytosol | 5.4.2.8 | G_ST2767726211 or ST2767726399 or ST2767727985 or ST2767729857 | -
Mannose 6-phosphate phosphatase | H2O + D-Mannose 6-phosphate → D-Mannose + Phosphate | cytosol | - | G_ST2767724182 or ST2767729387 | -
Hexokinase (D-mannose:ATP) | ATP + D-Mannose → ADP + H+ + D-Mannose 6-phosphate | cytosol | 2.7.1.7 | ST2767729784 | -
Sucrose hydrolyzing enzyme | H2O + Sucrose → D-Fructose + D-Glucose | cytosol | 3.2.1.48 | ST2767730930 | -
Taurine dioxygenase | 2-Oxoglutarate + O2 + Taurine → Aminoacetaldehyde + CO2 + H+ + Sulfite + Succinate | cytosol | 1.14.11.17 | ST2767728427 | -
UDPglucose 4-epimerase | UDPglucose ⇌ UDPgalactose | cytosol | 5.1.3.2 | G_ST2767725919 or ST2767726684 or ST2767726998 or ST2767727865 or ST2767728325 or ST2767729262 or ST2767730535 or ST2767730672 | -
Uridine hydrolase | H2O + Uridine → D-Ribose + Uracil | cytosol | 3.2.2.3 | ST2767727024 | -
Xylose isomerase | D-Xylose ⇌ D-Xylulose | cytosol | 5.3.1.5 | ST2767730185 | -
Xylulokinase | ATP + D-Xylulose → ADP + H+ + D-Xylulose 5-phosphate | cytosol | 2.7.1.17 | G_ST2767728412 or ST2767730184 | -
L-fucose isomerase | L-Fucose ⇌ L-fuculose | cytosol | 5.3.1.3 | - | -
L-fuculokinase | ATP + L-fuculose → ADP + L-Fuculose 1-phosphate + H+ | cytosol | 2.7.1.51 | - | -
L-rhamnose isomerase | L-Rhamnose ⇌ L-Rhamnulose | cytosol | 5.3.1.14 | - | -
Rhamnulokinase | ATP + L-Rhamnulose → ADP + H+ + L-Rhamnulose 1-phosphate | cytosol | 2.7.1.5 | - | -
D Tagatose 1 phosphate kinase | ATP + D-Tagatose-1-phosphate → ADP + H+ + D-Tagatose 1,6-biphosphate | cytosol | - | - | -
Formyl-CoA Transferase | Formyl-CoA + Oxalate ⇌ Formate + Oxalyl-CoA | cytosol | 2.8.3.16 | G_ST2767729080 or ST2767729467 | -
Oxalyl-CoA decarboxylase | H+ + Oxalyl-CoA → CO2 + Formyl-CoA | cytosol | 4.1.1.8 | - | -